AGORA2 Escherichia coli 2785200: Fluorobenzoate degradation
Organism: Escherichia coli 2785200
3 reactions and 1 gene.

reaction | equation | compartment | EC | gene rule | PMID
3-fluorocyclohexadiene-cis,cis-1,2-diol-1-carboxylate:NAD+oxidoreductase (decarboxylating) | 3-Fluorocyclohexadiene-cis,cis-1,2-diol-1-carboxylate + NAD+ => 3-Fluorocatechol + CO2 + NADH | cytosol | - | WP_000347664.1 | -
4-fluorocyclohexadiene-cis,cis-1,2-diol-1-carboxylate:NAD+oxidoreductase (decarboxylating) | 4-Fluorocyclohexadiene-cis,cis-1,2-diol-1-carboxylate + NAD+ <=> 4-Fluorocatechol + CO2 + NADH | cytosol | - | WP_000347664.1 | -
5-Fluorocyclohexadiene-cis,cis-1,2-diol-1-carboxylate:NAD+oxidoreductase (decarboxylating) | 5-Fluorocyclohexadiene-cis,cis-1,2-diol-1-carboxylate + NAD+ <=> 4-Fluorocatechol + CO2 + NADH | cytosol | - | WP_000347664.1 | -